Path2Models BMID000000141021: Cysteine and methionine metabolism
Organism: Borrelia afzelii (strain PKo)
5 reactions and 6 genes.
The model assigns no subsystems; reactions are grouped by the KEGG pathway of their KEGG reaction, so a group may be only a fragment of its pathway. Arrows are two-way because the pipeline did not curate directions.

reaction | equation | compartment | EC | gene rule | PMID
MNXR55735_i: Methylthioadenosine methylthioribohydrolase | adenine + 5-S-methyl-5-thio-alpha-D-ribofuranose <-> 5'-S-methyl-5'-thioadenosine + H2O | intracellular | 3.2.2.16, 3.2.2.9 | BAPKO_0384 or BAPKO_0619 or BAPKO_3026 | -
MNXR3487_i: ATP:L-methionine S-adenosyltransferase | H2O + ATP + L-methionine zwitterion <-> diphosphate(3-) + S-adenosyl-L-methionine + phosphate | intracellular | 2.5.1.6 | BAPKO_0385 | -
MNXR4623_i: S-(5-deoxy-D-ribos-5-yl)-L-homocysteine homocysteine-lyase [(4S)-4,5-dihydroxypentan-2,3-dione-forming] | homocysteine zwitterion + (S)-4,5-dihydroxypentane-2,3-dione <-> S-(5-deoxy-D-ribos-5-yl)-L-homocysteine zwitterion | intracellular | 4.4.1.21 | BAPKO_0386 | -
MNXR579_i: S-Adenosyl-L-homocysteine homocysteinylribohydrolase | adenine + S-(5-deoxy-D-ribos-5-yl)-L-homocysteine zwitterion <-> S-adenosyl-L-homocysteine + H2O | intracellular | 3.2.2.9 | BAPKO_0384 or BAPKO_0619 or BAPKO_3026 | -
MNXR31849_i: 3-Mercaptolactate:NAD+ oxidoreductase | H(+) + NADH(2-) + 3-mercaptopyruvate <-> NAD(+) + 3-Mercaptolactate | intracellular | 1.1.1.27 | BAPKO_0088 | -